EMBL GEMs Bacteroides coprocola DSM 17136: Glycine and Serine Metabolism
Organism: Bacteroides coprocola DSM 17136
9 reactions and 9 genes.
The model file names no subsystems; reactions are grouped by the subsystem or pathway that their identifiers have in BiGG, VMH, KEGG or MetaCyc, so a group may be only a fragment of its pathway.

reaction | equation | compartment | EC | gene rule | PMID
Alanine glyoxylate aminotransferase  irreversible | L-Alanine + Glyoxylate <=> Glycine + Pyruvate | cytosol | 2.6.1.44 | - | -
Glycine hydroxymethyltransferase, reversible | L-Serine + 5,6,7,8-Tetrahydrofolate <=> Glycine + H2O + 5,10-Methylenetetrahydrofolate | cytosol | 2.1.2.1 | glyA [WP_007569687_1] | -
Glycine C-acetyltransferase | Acetyl-CoA + Glycine <=> L-2-Amino-3-oxobutanoate + CoA | cytosol | 2.3.1.37 | spt [WP_007569536_1] | -
D-serine dehydrogenase | NADP+ + D-Serine <=> 2-Aminomalonate semialdehyde + H+ + NADPH | cytosol | - | ACDG22_RS07580 [WP_007566765_1] | -
L-serine dehydrogenase | NADP+ + L-Serine <=> 2-Aminomalonate semialdehyde + H+ + NADPH | cytosol | 1.1.1.276 | ACDG22_RS07580 [WP_007566765_1] | -
Phosphoglycerate dehydrogenase | 3-Phospho-D-glycerate + NAD+ => 3-Phosphohydroxypyruvate + H+ + NADH | cytosol | 1.1.1.95 | WP_007567714.1 or ACDG22_RS10730 [WP_007568931_1] | -
Phosphoserine transaminase | 3-Phosphohydroxypyruvate + L-Glutamate => 2-Oxoglutarate + O-Phospho-L-serine | cytosol | 2.6.1.52 | serC [WP_007568930_1] | -
Phosphoserine phosphatase (L-serine) | H2O + O-Phospho-L-serine => Phosphate + L-Serine | cytosol | 3.1.3.3 | serB [WP_007569522_1] or ACDG22_RS15700 [WP_007571386_1] | -
L-serine deaminase | L-Serine => Ammonium + Pyruvate | cytosol | 4.3.1.19 | ACDG22_RS07630 [WP_022126056_1] | -